One subsystem of panAcidaminococcus_intestini (opencobra/cobratoolbox), a genome-scale metabolic model of Acidaminococcus intestini RyC-MR95: 3 reactions and 2 genes.

1. Aminobutyraldehyde Dehydrogenase, EC 1.2.1.-, 1.2.1.19, 1.2.1.3
   4-Aminobutanal + H2O + NAD+ -> 4-Aminobutanoate + 2 H+ + NADH  (cytosol)
   Genes: 568816.8.peg.2333

2. 4-Aminobutyraldehyde:nad[c]+ oxidoreductase
   4-Aminobutanal + H2O + NADP+ <-> 4-Aminobutanoate + 2 H+ + NADPH  (cytosol)
   Genes: 568816.8.peg.2333

3. Aspartate 1-Decarboxylase, EC 4.1.1.11, 4.1.1.15
   L-aspartate + H+ -> beta-alanine + CO2  (cytosol)
   Genes: 568816.8.peg.1248

Subsystem: Beta-alanine metabolism